Pentose and glucuronate interconversions in Bifidobacterium bifidum PRL2010
Subsystem of KBase model GCF_000165905.1, a genome-scale metabolic model of Bifidobacterium bifidum PRL2010. It holds 4 reactions and 7 genes.
The model file names no subsystems; reactions are grouped by the subsystem or pathway that their identifiers have in BiGG, VMH, KEGG or MetaCyc, so a group may be only a fragment of its pathway.

1. ATP:D-xylulose 5-phosphotransferase (rxn01199_c0), EC 2.7.1.17
   ATP + D-Lyxulose <-> ADP + H+ + D-Xylulose5-phosphate  (cytosol)
   Genes: BBPR_0367

2. L-ribulose-5-phosphate 4-epimerase (rxn04082_c0), EC 5.1.3.4
   L-ribulose-5-phosphate <-> D-Xylulose5-phosphate  (cytosol)
   Genes: BBPR_0369

3. UTP:alpha-D-glucose-1-phosphate uridylyltransferase (rxn00213_c0), EC 2.7.7.9
   UTP + Glucose-1-phosphate <-> PPi + UDP-glucose  (cytosol)
   Genes: BBPR_0976

4. L-Arabitol:NADP+ 1-oxidoreductase (rxn01291_c0), EC 1.1.1.21
   NADP + L-Lyxitol <-> NADPH + H+ + L-Arabinose  (cytosol)
   Genes: BBPR_0520 and BBPR_0965 and BBPR_0964 and BBPR_0519

Genes: BBPR_0367, BBPR_0369, BBPR_0976, BBPR_0520, BBPR_0965, BBPR_0964, BBPR_0519